# Cardiolipin Biosynthesis CL(10:0/14:1(9Z)/18:1(9Z)/24:0) (PW004658)

Organism: Saccharomyces cerevisiae S288C
Source: YMDB

## Proteins
Probable 1-acyl-sn-glycerol-3-phosphate acyltransferase (SLC1, YDL052C, P33333); Glycerol-3-phosphate O-acyltransferase 1 (GPT1, YBL011W, P32784); Glycerol-3-phosphate O-acyltransferase 2 (GPT2, YKR067W, P36148); Lysophospholipid acyltransferase (ALE1, YOR175C, Q08548); CDP-diacylglycerol--glycerol-3-phosphate 3-phosphatidyltransferase (PGS1, YCL004W, P25578); Phosphatidate cytidylyltransferase (CDS1, YBR029C, P38221); Cardiolipin synthase (CRD1, YDL142C, Q07560); Lipase 5 (TGL5, YOR081C, Q12043); Lipase 4 (TGL4, YKR089C, P36165); Phosphatidylglycerophosphatase GEP4, mitochondrial (GEP4, YHR100C, P38812); Taz1p (N1NWI7); Cld1p (N1P9W4); Mitochondrial distribution and morphology protein 35 (MDM35, YKL053C-A, O60200); Mitochondrial distribution and morphology protein 10 (MDM10, YAL010C, P18409); Maintenance of mitochondrial morphology protein 1 (MMM1, YLL006W, P41800); Mitochondrial distribution and morphology protein 34 (MDM34, YGL219C, P53083); Phosphatidate cytidylyltransferase, mitochondrial (TAM41, YGR046W, P53230); Protein UPS1, mitochondrial (UPS1, YLR193C, Q05776); Lysophosphatidic acid:oleoyl-CoA acyltransferase 1 (LOA1, YPR139C, Q06508); Mitochondrial distribution and morphology protein 12 (MDM12, YOL009C, Q92328)

## Metabolites
Coenzyme A; Glycerol 3-phosphate; Pyrophosphate; LPA(16:0/0:0); Cytidine triphosphate; Palmityl-CoA; Dihydroxyacetone phosphate; Cytidine monophosphate; NADPH; NADP; hexadec-2-enoyl-CoA; palmitoyl-CoA; hydron; water; phosphate; PA(16:0/16:1(9Z)); CL(10:0/14:1(9Z)/18:1(9Z)/24:0); 1-MLCL(0:0/10:0/14:1(9Z)/18:1(9Z)); 2-MLCL(10:0/14:1(9Z)/18:1(9Z)/0:0); CDP-DG(10:0/14:1(9Z)); CDP-DG(18:1(9Z)/24:0); PA(10:0/14:1(9Z)); PGP(16:0/16:0); PG(16:0/16:0); Glycerone phosphate

## Reactions of these enzymes among the pathway's metabolites
1. PA(10:0/14:1(9Z)) + Hydrogen Ion + Cytidine triphosphate => Pyrophosphate + CDP-DG(10:0/14:1(9Z)); enzyme: Phosphatidate cytidylyltransferase (CDS1), Phosphatidate cytidylyltransferase, mitochondrial (TAM41)
2. CDP-DG(10:0/14:1(9Z)) + Glycerol 3-phosphate => PGP(16:0/16:0) + Hydrogen Ion + Cytidine monophosphate; enzyme: CDP-diacylglycerol--glycerol-3-phosphate 3-phosphatidyltransferase (PGS1)
3. PGP(16:0/16:0) + water => phosphate + PG(16:0/16:0); enzyme: Phosphatidylglycerophosphatase GEP4, mitochondrial (GEP4)
4. PG(16:0/16:0) + CDP-DG(18:1(9Z)/24:0) => Cytidine monophosphate + Hydrogen Ion + CL(10:0/14:1(9Z)/18:1(9Z)/24:0); enzyme: Cardiolipin synthase (CRD1)
5. CL(10:0/14:1(9Z)/18:1(9Z)/24:0) => 1-MLCL(0:0/10:0/14:1(9Z)/18:1(9Z)); enzyme: Cld1p (N1P9W4)
6. 2-MLCL(10:0/14:1(9Z)/18:1(9Z)/0:0) => CL(10:0/14:1(9Z)/18:1(9Z)/24:0); enzyme: Taz1p (N1NWI7)